AGORA2 Variovorax paradoxus NBRC 15149: Methane metabolism
Organism: Variovorax paradoxus NBRC 15149
4 reactions and 6 genes.

reaction | equation | compartment | EC | gene rule | PMID
5-formyltransferase | Formylmethanofuran + 5,6,7,8-tetrahydromethanopterin + H+ <-> N(5)-formyl-5,6,7,8-tetrahydromethanopterin + Methanofuran | cytosol | 2.3.1.101 | VPA02S_RS27935 | -
5,10-Methenyltetrahydromethanopterin 10-hydrolase (decyclizing) | H2O + 5,10-Methenyl-5,6,7,8-tetrahydromethanopterin <-> N(5)-formyl-5,6,7,8-tetrahydromethanopterin + H+ | cytosol | 3.5.4.27 | VPA02S_RS27855 | -
Formylmethanofuran:(NAD) oxidoreductase | Formylmethanofuran + H2O + NAD+ <-> CO2 + Methanofuran + NADH | cytosol | 1.2.99.5 | (VPA02S_RS27940 and unknown genes and VPA02S_RS27930 and unknown gene and VPA02S_RS27925) | -
5,10-Methylenetetrahydromethanopterin:coenzyme-F420 oxidoreductase | Coenzyme F420 + H+ + 5,10-Methylenetetrahydromethanopterin <-> Reduced coenzyme F420 + 5,10-Methenyl-5,6,7,8-tetrahydromethanopterin | cytosol | 1.5.98.1 | VPA02S_RS27845 | -

Genes: VPA02S_RS27935, VPA02S_RS27940, VPA02S_RS27930, VPA02S_RS27925, VPA02S_RS27845, VPA02S_RS27855